One subsystem of 1340842.3 (emmamglass/PATHGENN), a genome-scale metabolic model of Campylobacter jejuni subsp. jejuni str. RM3420: 8 reactions and 4 genes.
The model file names no subsystems; reactions are grouped by the subsystem or pathway that their identifiers have in BiGG, VMH, KEGG or MetaCyc, so a group may be only a fragment of its pathway.
The model names genes by KEGG entries, such as cjb:BN148_1301. These are probably homologs, not this organism's own genes.

1. Methylmalonyl-Coa Epimerase, EC 5.1.99.1
   L-methylmalonyl-CoA <=> D-methylmalonyl-CoA  (cytosol)
   Genes: cjb:BN148_1301

2. Valine Transaminase, EC 2.6.1.42, 2.6.1.6
   L-Valine + 2-Oxoglutarate <=> L-Glutamate + 3-Methyl-2-oxobutanoate  (cytosol)
   Genes: cjj:CJJ81176_0296

3. Isoleucine Transaminase, EC 2.6.1.42
   L-Isoleucine + 2-Oxoglutarate <=> L-Glutamate + 3MOP  (cytosol)
   Genes: cjj:CJJ81176_0296

4. BRANCHED-CHAINAMINOTRANSFERLEU-RXN, EC 2.6.1.42, 2.6.1.6, 2.6.1.67
   L-Leucine + 2-Oxoglutarate <=> L-Glutamate + 4MOP  (cytosol)
   Genes: cjj:CJJ81176_0296

5. 3-methyl-2-oxobutanoate dehydrogenase, 4-Methyl-2-oxopentanoate transforming, EC 1.2.4.4
   4MOP + TPP + H+ <=> 3-Methyl-1-hydroxybutyl-TPP + CO2  (cytosol)
   Genes: sta:STHERM_c19760 or nba:CUN60_05185

6. 3-methyl-2-oxobutanoate dehydrogenase, 3-Methyl-2-oxopentanoate transforming, EC 1.2.4.4
   TPP + H+ + 3MOP <=> 2-Methyl-1-hydroxybutyl-TPP + CO2  (cytosol)
   Genes: sta:STHERM_c19760 or nba:CUN60_05185

7. 3-methyl-2-oxobutanoate dehydrogenase, EC 1.2.4.4
   TPP + H+ + 3-Methyl-2-oxobutanoate <=> CO2 + 2-Methyl-1-hydroxypropyl-TPP  (cytosol)
   Genes: sta:STHERM_c19760 or nba:CUN60_05185

8. 3-methyl-2-oxobutanoate dehydrogenase, 2-Methyl-1-hydroxypropyl-ThPP transforming, EC 1.2.4.4
   2-Methyl-1-hydroxypropyl-TPP + Lipoamide <=> TPP + S-(2-Methylpropionyl)-dihydrolipoamide  (cytosol)
   Genes: sta:STHERM_c19760 or nba:CUN60_05185

Genes: cjb:BN148_1301, sta:STHERM_c19760, nba:CUN60_05185, cjj:CJJ81176_0296

Subsystem: Valine, leucine and isoleucine degradation